Path2Models BMID000000142690: Fatty acid degradation
Organism: Bacillus amyloliquefaciens subsp. plantarum AS43.3
19 reactions and 12 genes.
The model assigns no subsystems; reactions are grouped by the KEGG pathway of their KEGG reaction, so a group may be only a fragment of its pathway. Arrows are two-way because the pipeline did not curate directions.

reaction | equation | compartment | EC | gene rule | PMID
MNXR2899_i: (S)-3-Hydroxybutanoyl-CoA:NAD+ oxidoreductase | H(+) + NADH(2-) + acetoacetyl-CoA(4-) <-> (S)-3-hydroxybutanoyl-CoA(4-) + NAD(+) | intracellular | 1.1.1.157, 1.1.1.211, 1.1.1.35 | B938_15330 or B938_11595 | -
MNXR1863_i: (S)-3-Hydroxybutanoyl-CoA hydro-lyase | H2O + crotonoyl-CoA(4-) <-> (S)-3-hydroxybutanoyl-CoA(4-) | intracellular | 4.2.1.-, 4.2.1.116, 4.2.1.17, 4.2.1.55 | B938_13230 | -
MNXR2901_i: (S)-hydroxyhexanoyl-CoA:NAD+ oxidoreductase | H(+) + NADH(2-) + 3-oxohexanoyl-CoA <-> (S)-3-hydroxyhexanoyl-CoA + NAD(+) | intracellular | 1.1.1.211, 1.1.1.35 | B938_15330 | -
MNXR1866_i: (S)-Hydroxyhexanoyl-CoA hydro-lyase | H2O + trans-hex-2-enoyl-CoA <-> (S)-3-hydroxyhexanoyl-CoA | intracellular | 4.2.1.-, 4.2.1.17, 4.2.1.74 | B938_13230 | -
MNXR2902_i: (S)-hydroxyoctanoyl-CoA:NAD+ oxidoreductase | H(+) + NADH(2-) + 3-oxooctanoyl-CoA <-> (S)-3-hydroxyoctanoyl-CoA + NAD(+) | intracellular | 1.1.1.211, 1.1.1.35 | B938_15330 | -
MNXR1867_i: (S)-Hydroxyoctanoyl-CoA hydro-lyase | H2O + trans-oct-2-enoyl-CoA <-> (S)-3-hydroxyoctanoyl-CoA | intracellular | 4.2.1.17, 4.2.1.74 | B938_13230 | -
MNXR2903_i: (S)-hydroxydecanoyl-CoA:NAD+ oxidoreductase | H(+) + NADH(2-) + 3-oxodecanoyl-CoA <-> (S)-3-hydroxydecanoyl-CoA + NAD(+) | intracellular | 1.1.1.211, 1.1.1.35 | B938_15330 | -
MNXR1868_i: (S)-Hydroxydecanoyl-CoA hydro-lyase | H2O + trans-dec-2-enoyl-CoA <-> (S)-3-hydroxydecanoyl-CoA | intracellular | 4.2.1.17, 4.2.1.74 | B938_13230 | -
MNXR2904_i: (S)-3-hydroxydodecanoyl-CoA:NAD+ oxidoreductase | H(+) + NADH(2-) + 3-oxolauroyl-CoA <-> (S)-3-hydroxylauroyl-CoA + NAD(+) | intracellular | 1.1.1.211, 1.1.1.35 | B938_15330 | -
MNXR1869_i: (S)-3-Hydroxydodecanoyl-CoA hydro-lyase | H2O + trans-dodec-2-enoyl-CoA(4-) <-> (S)-3-hydroxylauroyl-CoA | intracellular | 4.2.1.17, 4.2.1.74 | B938_13230 | -
MNXR5765_i: primary_alcohol:NAD+ oxidoreductase | H(+) + NADH(2-) + aldehyde <-> NAD(+) + a primary alcohol | intracellular | 1.1.1.1, 1.1.1.71 | B938_01540 or B938_02700 or B938_09025 | -
MNXR2905_i: (S)-3-Hydroxytetradecanoyl-CoA:NAD+ oxidoreductase | H(+) + NADH(2-) + 3-oxotetradecanoyl-CoA <-> (S)-3-hydroxytetradecanoyl-CoA + NAD(+) | intracellular | 1.1.1.211, 1.1.1.35 | B938_15330 | -
MNXR1870_i: (S)-3-Hydroxytetradecanoyl-CoA hydro-lyase | H2O + trans-tetradec-2-enoyl-CoA <-> (S)-3-hydroxytetradecanoyl-CoA | intracellular | 4.2.1.17, 4.2.1.74 | B938_13230 | -
MNXR2906_i: (S)-3-Hydroxyhexadecanoyl-CoA:NAD+ oxidoreductase | H(+) + NADH(2-) + 3-oxopalmitoyl-CoA(4-) <-> NAD(+) + (S)-3-hydroxypalmitoyl-CoA | intracellular | 1.1.1.211, 1.1.1.35 | B938_15330 | -
MNXR1871_i: (S)-3-Hydroxyhexadecanoyl-CoA hydro-lyase | H2O + (E)-hexadec-2-enoyl-CoA <-> (S)-3-hydroxypalmitoyl-CoA | intracellular | 4.2.1.17, 4.2.1.74 | B938_13230 | -
MNXR343_i: butanoyl-CoA:acetyl-CoA C-butanoyltransferase | CoA + 3-oxohexanoyl-CoA <-> acetyl-CoA(4-) + butanoyl-CoA | intracellular | 2.3.1.155, 2.3.1.16, 2.3.1.9 | B938_05080 or B938_11600 | -
MNXR341_i: Acetyl-CoA:acetyl-CoA C-acetyltransferase | CoA + acetoacetyl-CoA(4-) <-> 2 acetyl-CoA(4-) | intracellular | 2.3.1.16, 2.3.1.9 | B938_05080 or B938_11600 | -
MNXR59605_i: Fatty acid,reduced-flaboprotein:oxygen oxidoreductase (RH-hydroxylating or -epoxidizing) | 2-hydroxy fatty acid + H2O + an oxidized flavoprotein <-> a reduced flavoprotein + dioxygen + fatty acid anion | intracellular | 1.14.14.1 | B938_03495 or B938_12535 | -
MNXR2003_i: Palmitate:CoA ligase (AMP-forming) | diphosphate(3-) + AMP + palmitoyl-CoA <-> palmitate + CoA + ATP | intracellular | 6.2.1.12, 6.2.1.3 | B938_05045 or B938_13240 | -